A KEGG organism pathway
Organism: Ehrlichia chaffeensis Saint Vincent (Prokaryotes > Bacteria > Alphaproteobacteria > Ehrlichia)
Derived from the reference map by orthology, which does not show that the pathway is active here.

[Reaction sequence 1]
1) Pyruvate + Thiamin diphosphate => 2-(alpha-Hydroxyethyl)thiamine diphosphate. Pyruvate + Thiamin diphosphate <=> 2-(alpha-Hydroxyethyl)thiamine diphosphate + CO2 (R00014, EC 1.2.4.1). Catalysed by pyruvate dehydrogenase E1 component subunit alpha: pdhA (ECHSTV_0863); pyruvate dehydrogenase E1 component subunit beta: ECHSTV_0929.
2) 2-(alpha-Hydroxyethyl)thiamine diphosphate + Enzyme N6-(lipoyl)lysine <=> [Dihydrolipoyllysine-residue acetyltransferase] S-acetyldihydrolipoyllysine + Thiamin diphosphate (R03270, EC 1.2.4.1). Catalysed by pyruvate dehydrogenase E1 component subunit alpha: pdhA; pyruvate dehydrogenase E1 component subunit beta: ECHSTV_0929.
3) [Dihydrolipoyllysine-residue acetyltransferase] S-acetyldihydrolipoyllysine <=> Acetyl-CoA + Enzyme N6-(dihydrolipoyl)lysine. Acetyl-CoA + Enzyme N6-(dihydrolipoyl)lysine <=> CoA + [Dihydrolipoyllysine-residue acetyltransferase] S-acetyldihydrolipoyllysine (R02569, EC 2.3.1.12). Catalysed by pyruvate dehydrogenase E2 component (dihydrolipoyllysine-residue acetyltransferase): ECHSTV_0969.
Alternative to steps 1-3: Pyruvate => Acetyl-CoA. Pyruvate + CoA + NAD+ <=> Acetyl-CoA + CO2 + NADH + H+ (R00209, EC 1.2.1.104). Catalysed by pyruvate dehydrogenase E1 component subunit alpha: pdhA; pyruvate dehydrogenase E1 component subunit beta: ECHSTV_0929; dihydrolipoyl dehydrogenase: ECHSTV_0167, ECHSTV_0603; pyruvate dehydrogenase E2 component (dihydrolipoyllysine-residue acetyltransferase): ECHSTV_0969.
4) Enzyme N6-(dihydrolipoyl)lysine <=> Enzyme N6-(lipoyl)lysine. Enzyme N6-(dihydrolipoyl)lysine + NAD+ <=> Enzyme N6-(lipoyl)lysine + NADH + H+ (R07618, EC 1.8.1.4). Catalysed by dihydrolipoyl dehydrogenase: ECHSTV_0167, ECHSTV_0603.

[Reaction sequence 2 (genes listed for only part of it)]
1) Oxaloacetate => Phosphoenolpyruvate. Reaction R00431 or R00726 or R00341. No gene is listed for this step.
2) Phosphoenolpyruvate <=> 2-Phospho-D-glycerate. 2-Phospho-D-glycerate <=> Phosphoenolpyruvate + H2O (R00658, EC 4.2.1.11). Catalysed by enolase 1/2/3: eno (ECHSTV_0569).
3) 2-Phospho-D-glycerate <=> 3-Phospho-D-glycerate (R01518, EC 5.4.2.12). Catalysed by 2,3-bisphosphoglycerate-independent phosphoglycerate mutase: gpmI (ECHSTV_0606).
4) 3-Phospho-D-glycerate <=> 3-Phospho-D-glyceroyl phosphate. ATP + 3-Phospho-D-glycerate <=> ADP + 3-Phospho-D-glyceroyl phosphate (R01512, EC 2.7.2.3). Catalysed by phosphoglycerate kinase: ECHSTV_1007.
5) 3-Phospho-D-glyceroyl phosphate <=> D-Glyceraldehyde 3-phosphate. D-Glyceraldehyde 3-phosphate + Orthophosphate + NAD+ <=> 3-Phospho-D-glyceroyl phosphate + NADH + H+ (R01061, EC 1.2.1.12). Catalysed by glyceraldehyde 3-phosphate dehydrogenase (phosphorylating): gap (ECHSTV_0021).
6) D-Glyceraldehyde 3-phosphate <=> Glycerone phosphate (R01015, EC 5.3.1.1). Catalysed by triosephosphate isomerase (TIM): tpiA (ECHSTV_0476).
7) Glycerone phosphate + D-Glyceraldehyde 3-phosphate <=> D-Fructose 1,6-bisphosphate. Reaction R01068. No gene is listed for this step.
8) D-Fructose 1,6-bisphosphate => D-Fructose 6-phosphate. D-Fructose 1,6-bisphosphate + H2O <=> D-Fructose 6-phosphate + Orthophosphate (R00762, EC 3.1.3.11). Catalysed by fructose-1,6-bisphosphatase II: glpX (ECHSTV_0742).

[Further reactions]
Pyruvate <=> Phosphoenolpyruvate. ATP + Pyruvate + Orthophosphate <=> AMP + Phosphoenolpyruvate + Diphosphate (R00206, EC 2.7.9.1). Catalysed by pyruvate, orthophosphate dikinase: ppdK (ECHSTV_0767).

This pathway is Glycolysis / Gluconeogenesis - Ehrlichia chaffeensis Saint Vincent.
KEGG pathway echv00010
Class: Metabolism > Carbohydrate metabolism

[Modules complete in this genome]
Pyruvate oxidation, pyruvate => acetyl-CoA (M00307)
